A KEGG organism pathway
Organism: Rahnella aquatilis CIP 78.65 = ATCC 33071 (Prokaryotes > Bacteria > Enterobacteria > Rahnella)
Projected from a reference pathway through KEGG orthologs, so not all of it need apply to this organism.

Reaction sequence 1
1. Sulfate => Adenylyl sulfate. ATP + Sulfate <=> Diphosphate + Adenylyl sulfate (R00529, EC 2.7.7.4). Catalysed by sulfate adenylyltransferase subunit 1: Rahaq2_0693; sulfate adenylyltransferase subunit 2: Rahaq2_0692.
2. Adenylyl sulfate => 3'-Phosphoadenylyl sulfate. ATP + Adenylyl sulfate <=> ADP + 3'-Phosphoadenylyl sulfate (R00509, EC 2.7.1.25). Catalysed by adenylylsulfate kinase: Rahaq2_0694.
3. 3'-Phosphoadenylyl sulfate => Sulfite. Thioredoxin + 3'-Phosphoadenylyl sulfate <=> Thioredoxin disulfide + Sulfite + Adenosine 3',5'-bisphosphate (R02021, EC 1.8.4.8). Catalysed by phosphoadenosine phosphosulfate reductase: Rahaq2_0689.
4. Sulfite => Hydrogen sulfide. Hydrogen sulfide + 3 NADP+ + 3 H2O <=> Sulfite + 3 NADPH + 3 H+ (R00858, EC 1.8.1.2). Catalysed by sulfite reductase (NADPH) flavoprotein alpha-component: Rahaq2_0687; sulfite reductase (NADPH) hemoprotein beta-component: Rahaq2_0688.

Further reactions
  Hydrogen sulfide => L-Cysteine. O-Acetyl-L-serine + Hydrogen sulfide <=> L-Cysteine + Acetate (R00897, EC 2.5.1.47). Catalysed by cysteine synthase: Rahaq2_1177.

Name of this pathway: Sulfur cycle - Rahnella aquatilis CIP 78.65 = ATCC 33071
KEGG pathway raq01320
Class: Pathway map

Sulfur is one of the six most common chemical elements CHNOPS that constitute living organisms. This map shows a biogeochemical cycle of sulfur compounds and how different microorganisms are responsible for chemical transformations under different environments including atmospheric, hydrospheric and lithospheric environments. Details of chemical reactions and responsible enzymes are shown in map00920 for Sulfur metabolism. Here chemical transformations are represented by KEGG modules, including sulfur reduction from elemental sulfur to hydrogen sulfide by sulfur-reducing bacteria and archaea, sulfide oxidation from hydrogen sulfide to elemental sulfur by sulfur-oxidizing phototrophs, sulfur oxidataion from thiosulfate to sulfate by sulfur-oxidizing chemotrophs, dissimilatory sulfate reduction by sulfate-reducing bacteria and archaea, and assimilatory sulfate reduction by both prokaryotes and eukaryotes excluding animals.

Modules complete in this genome
  Cysteine biosynthesis, serine => cysteine (M00021)
  Assimilatory sulfate reduction, sulfate => H2S (M00176)
